Fructose and mannose metabolism in Longicatena caecimuris
Subsystem of 1796635.16 (emmamglass/ProbioticsAndWomensHealth), a genome-scale metabolic model of Longicatena caecimuris. It holds 13 reactions and 66 genes.
The model file names no subsystems; reactions are grouped by the subsystem or pathway that their identifiers have in BiGG, VMH, KEGG or MetaCyc, so a group may be only a fragment of its pathway.
Gene identifiers with a prefix, such as cbv:U729_2506, appear to be sequence matches in KEGG and can belong to other species.

- beta-D-Mannose + Protein N-pros-phosphohistidine <-> D-mannose-6-phosphate + Protein histidine in the cytosol. Protein-N(pai)-phosphohistidine:sugar N(pai)-phosphotransferase (EC 2.7.1.69), encoded by cbv:U729_2506 or erb:A4V01_05985 or ciu:G4D55_04280 or ciu:G4D55_18950 or spoa:EQM13_15180 or fro:AALO17_02510 or erb:A4V01_19415 or bag:Bcoa_0645 or bcir:C2I06_15495 or txy:Thexy_0795 or euc:EC1_20920 or slq:M495_21515 or aun:AWM73_07995 or arf:AR1Y2_2499 or bcl:ABC4072 or tto:Thethe_01740 or ciu:G4D55_04295 or cpas:Clopa_3924 or xdo:XDD1_1729 or lbm:DS830_08635 or spoa:EQM13_15185 or bcl:ABC4073.
- D-mannose-6-phosphate <-> 6-O-phosphonato-beta-D-fructofuranose in the cytosol. D-mannose-6-phosphate aldose-ketose-isomerase (EC 5.3.1.8), encoded by aarg:Aargi30884_11680 or lvs:LOKVESSMR4R_03827 or ciu:G4D55_20135 or ciu:G4D55_16335 or spoa:EQM13_13440 or erb:A4V01_05810 or obt:OPIT5_14900 or spoa:EQM13_13435.
- D-mannitol-1-phosphate + NAD <-> NADH + H+ + 6-O-phosphonato-beta-D-fructofuranose in the cytosol. D-Mannitol-1-Phosphate:Nad+ 5-Oxidoreductase (EC 1.1.1.140), encoded by ciu:G4D55_20155.
- PPi + 6-O-phosphonato-beta-D-fructofuranose <-> Phosphate + H+ + 1,6-di-O-phosphonato-beta-D-fructofuranose in the cytosol. Diphosphate:Beta-D-Fructose-6-Phosphate 1-Phosphotransferase (EC 2.7.1.90), encoded by aarg:Aargi30884_13470.
- D-Fructose + Protein N-pros-phosphohistidine <-> D-fructose-1-phosphate + Protein histidine in the cytosol. Protein-N(pai)-phosphohistidine:sugar N(pai)-phosphotransferase (EC 2.7.1.69), encoded by ciu:G4D55_15915 or aarg:Aargi30884_22700 or eth:CK496_02110 or ciu:G4D55_01160 or ciu:G4D55_20330 or ssa:SSA_0222 or ciu:G4D55_20145 or ciu:G4D55_20140 or tpd:Teth39_0332 or ciu:G4D55_15920 or ciu:G4D55_20325 or ciu:G4D55_01170 or ciu:G4D55_20150 or ciu:G4D55_15925 or tit:Thit_2026 or ciu:G4D55_01165 or mhaq:WC39_04125 or ecas:ECBG_02515 or egv:EGCR1_01010.
- D-fructose-1-phosphate <-> D-Glyceraldehyde + Glycerone-phosphate in the cytosol. D-Fructose 1-phosphate D-glyceraldehyde-3-phosphate-lyase (EC 4.1.2.13), encoded by ciu:G4D55_01430 or ciu:G4D55_20315 or ciu:G4D55_20320 or mfun:GXM21_02780 or erb:A4V01_18860 or egv:EGCR1_15415 or erb:A4V01_14855.
- ATP + D-fructose-1-phosphate <-> ADP + H+ + D-fructose-1,6-bisphosphate in the cytosol. Fructose-1-Phosphate Kinase (EC 2.7.1.56), encoded by erb:A4V01_19240.
- L-Sorbose + Protein N-pros-phosphohistidine <-> L-Sorbose 1P + Protein histidine in the cytosol. Protein-N(pai)-phosphohistidine:sugar N(pai)-phosphotransferase (EC 2.7.1.69), encoded by gap:GAPWK_0307.
- D-Mannitol + Protein N-pros-phosphohistidine <-> 1-O-phosphonato-D-mannitol + Protein histidine in the cytosol. Protein-N(pai)-phosphohistidine:sugar N(pai)-phosphotransferase (EC 2.7.1.69), encoded by dat:HRM2_08670.
- D-Mannose1-phosphate + GTP -> GDP-mannose + PPi in the cytosol. Mannose-1-Phosphate Guanylyltransferase (EC 2.7.7.13), encoded by lvs:LOKVESSMR4R_03827 or ful:C4N20_04100.
- Levan + H2O <-> D-Fructose in the cytosol. beta-D-Fructan fructohydrolase (EC 3.2.1.80), encoded by ciu:G4D55_15840.
- Sorbitol + NAD <-> NADH + H+ + D-Fructose in the cytosol. D-Glucitol:NAD+ 2-oxidoreductase (EC 1.1.1.124, 1.1.1.138, 1.1.1.14), encoded by too:C7K38_08590.
- D-Allose 6-phosphate <-> Allulose 6-phosphate in the cytosol. D-Allose-6-Phosphate Aldose-Ketose-Isomerase (EC 5.3.1.-), encoded by ciu:G4D55_01120 or ciu:G4D55_15905.

Genes: ciu:G4D55_15915, aarg:Aargi30884_22700, eth:CK496_02110, ciu:G4D55_01160, ciu:G4D55_20330, ssa:SSA_0222, ciu:G4D55_20145, ciu:G4D55_20140, tpd:Teth39_0332, ciu:G4D55_15920, ciu:G4D55_20325, ciu:G4D55_01170, ciu:G4D55_20150, ciu:G4D55_15925, tit:Thit_2026, ciu:G4D55_01165, mhaq:WC39_04125, ecas:ECBG_02515, egv:EGCR1_01010, cbv:U729_2506, erb:A4V01_05985, ciu:G4D55_04280, ciu:G4D55_18950, spoa:EQM13_15180, fro:AALO17_02510, erb:A4V01_19415, bag:Bcoa_0645, bcir:C2I06_15495, txy:Thexy_0795, euc:EC1_20920, slq:M495_21515, aun:AWM73_07995, arf:AR1Y2_2499, bcl:ABC4072, tto:Thethe_01740, ciu:G4D55_04295, cpas:Clopa_3924, xdo:XDD1_1729, lbm:DS830_08635, spoa:EQM13_15185, bcl:ABC4073, ciu:G4D55_01430, ciu:G4D55_20315, ciu:G4D55_20320, mfun:GXM21_02780, erb:A4V01_18860, egv:EGCR1_15415, erb:A4V01_14855, aarg:Aargi30884_11680, lvs:LOKVESSMR4R_03827, ciu:G4D55_20135, ciu:G4D55_16335, spoa:EQM13_13440, erb:A4V01_05810, obt:OPIT5_14900, spoa:EQM13_13435, ciu:G4D55_20155, gap:GAPWK_0307, erb:A4V01_19240, ful:C4N20_04100, ciu:G4D55_15840, ciu:G4D55_01120, ciu:G4D55_15905, too:C7K38_08590, aarg:Aargi30884_13470, dat:HRM2_08670